AGORA 1.03 Paraprevotella clara YIT 11840: Fructose and mannose metabolism
Organism: Paraprevotella clara YIT 11840
12 reactions and 14 genes.

- D-Fructose 1-phosphate <=> Dihydroxyacetone phosphate + D-Glyceraldehyde in the cytosol. D-Fructose 1-Phosphate D-Glyceraldehyde-3-Phosphate-Lyase (EC 4.1.2.13), encoded by g.27713.CDS.1798.
- L-Fuculose 1-phosphate <=> Dihydroxyacetone phosphate + (S)-lactaldehyde in the cytosol. L-fuculose 1-phosphate aldolase (EC 4.1.2.17), encoded by g.27713.CDS.2495.
- L-fucose <=> L-fuculose in the cytosol. L-fucose isomerase (EC 5.3.1.3), encoded by g.27713.CDS.2581.
- ATP + L-fuculose => ADP + L-Fuculose 1-phosphate + H+ in the cytosol. L-fuculokinase (EC 2.7.1.51), encoded by g.27713.CDS.2375.
- ATP + D-Mannose => ADP + H+ + D-Mannose 6-phosphate in the cytosol. Hexokinase (D-Mannose:ATP) (EC 2.7.1.1, 2.7.1.7), no gene assigned.
- D-Mannose 6-phosphate <=> D-Fructose 6-phosphate in the cytosol. Mannose-6-Phosphate Isomerase (EC 5.3.1.8), encoded by g.27713.CDS.3389.
- D-Mannose 1-phosphate <=> D-Mannose 6-phosphate in the cytosol. Phosphomannomutase (EC 5.4.2.8), encoded by g.27713.CDS.3049.
- GDP + H+ + D-Mannose 1-phosphate => GDP-alpha-D-mannose(2-) + phosphate in the cytosol. Mannose-1-Phosphate Guanylyltransferase (GDP) (EC 2.7.7.22), encoded by (g.27713.CDS.1964 or g.27713.CDS.68) or (g.27713.CDS.68 or g.27713.CDS.1964).
- GDP-alpha-D-mannose(2-) => GDP-4-dehydro-6-deoxy-alpha-D-mannose(2-) + H2O in the cytosol. GDP-D-Mannose Dehydratase (EC 4.2.1.47), encoded by g.27713.CDS.3064.
- GDP-4-dehydro-6-deoxy-alpha-D-mannose(2-) + H+ + NADPH => GDP-L-fucose(2-) + NADP+ in the cytosol. GDP-L-Fucose Synthase (EC 1.1.1.271), encoded by g.27713.CDS.3096.
- D-glucose <=> D-Fructose in the cytosol. xylose isomerase (EC 5.3.1.5), encoded by g.27713.CDS.838 or g.27713.CDS.1713.
- ATP + D-Fructose => ADP + D-Fructose 6-phosphate + H+ in the cytosol. Hexokinase (D-Fructose:ATP) (EC 2.7.1.1, 2.7.1.4), encoded by g.27713.CDS.888 or g.27713.CDS.3082.

Genes: g.27713.CDS.1798, g.27713.CDS.2581, g.27713.CDS.2375, g.27713.CDS.2495, g.27713.CDS.3096, g.27713.CDS.3064, g.27713.CDS.888, g.27713.CDS.3082, g.27713.CDS.1964, g.27713.CDS.68, g.27713.CDS.3389, g.27713.CDS.3049, g.27713.CDS.838, g.27713.CDS.1713